filtered-Reactions.tbl (DriesClose/Validation-PaRMMoSaHN): Reactions with no subsystem (part 1 of 2)
Organism: an organism or community that the file does not name
343 reactions and 106 genes.

1. trehalose transport via PEP:Pyr PTS
   Phosphoenolpyruvate [cytosol] + TRHL [extracellular space] => Pyruvate [cytosol] + Trehalose 6-phosphate [cytosol]
   Genes: KMAKEL_07795 or KMAKEL_18645

2. pyruvate reversible transport via proton symport
   H+ [extracellular space] + Pyruvate [extracellular space] <=> Pyruvate [cytosol] + H+ [cytosol]
   Genes: KMAKEL_12145

3. L-ascorbate transport via PEP:Pyr PTS (periplasm)
   Phosphoenolpyruvate [cytosol] + L-Ascorbate [extracellular space] <=> Pyruvate [cytosol] + L-Ascorbate 6-phosphate [cytosol]
   Genes: KMAKEL_12090

4. taurine:pyruvate aminotransferase, EC 2.6.1.77
   Pyruvate + Taurine <=> L-Alanine + Sulfoacetaldehyde  (cytosol)

5. Alanine-Sodium symporter
   Na+ [extracellular space] + L-Alanine [extracellular space] <=> L-Alanine [cytosol] + Na+ [cytosol]
   Genes: KMAKEL_02270 or KMAKEL_17855

6. L-alanine transport in via proton symport
   H+ [extracellular space] + L-Alanine [extracellular space] <=> H+ [cytosol] + L-Alanine [cytosol]
   Genes: KMAKEL_02270 or KMAKEL_17855

7. Bacterial Gram-positive biomass reaction
   36.5027 H2O + 0.0051655 TPP + 0.0051655 Riboflavin + 41.3099 ATP + 0.0051655 NAD + 0.302882 L-Glutamate + 0.302882 L-Glutamine + 0.0051655 NADP + 0.0434227 UTP + 0.0051655 FAD + 0.131708 L-Methionine + 0.0051655 S-Adenosyl-L-methionine + 0.0051655 CoA + 0.25153 L-Serine + 0.065235 GTP + 0.172124 L-Aspartate + 0.310489 L-Alanine + 0.37563 L-Lysine + 0.172124 L-Asparagine + 0.00729445 Sulfate + 0.224427 L-Arginine + 0.0401912 CTP + 0.063239 L-Tryptophan + 0.204457 L-Phenylalanine + 0.128855 L-Tyrosine + 0.0660919 L-Cysteine + 0.475006 Glycine + 0.0051655 Tetrahydrofolate + 0.216819 L-Threonine + 0.403208 L-Leucine + 0.0142772 dATP + 0.0051655 Putrescine + 0.0950963 L-Histidine + 0.357086 L-Valine + 0.186864 L-Proline + 0.0051655 10-Formyltetrahydrofolate + 0.0277901 dGTP + 0.0051655 Spermidine + 0.0142772 TTP + 0.313818 L-Isoleucine + 0.0277901 dCTP + 0.0051655 Calomide + 0.00189232 Bactoprenyl diphosphate + 0.00729445 Co2+ + 0.0051655 Heme + 0.00729445 Mn2+ + 0.00729445 Zn2+ + 0.00729445 fe3 + 0.0051655 ACP + 0.00729445 Ca2+ + 0.00729445 Cu2+ + 0.00729445 Fe2+ + 0.00729445 K+ + 0.0051655 GSH + 0.00729445 Cl- + 0.00729445 Mg + 0.00868943 phosphatidylethanolamine dioctadecanoyl + 0.00868943 Diisoheptadecanoylphosphatidylethanolamine + 0.00868943 Dianteisoheptadecanoylphosphatidylethanolamine + 0.0051655 5-Methyltetrahydrofolate + 0.0051655 Pyridoxal phosphate + 0.0051655 Siroheme + 0.00868943 Phosphatidylglycerol dioctadecanoyl + 0.00868943 Stearoylcardiolipin (B. subtilis) + 0.00868943 Diisoheptadecanoylphosphatidylglycerol + 0.00868943 Isoheptadecanoylcardiolipin (B. subtilis) + 0.00868943 Dianteisoheptadecanoylphosphatidylglycerol + 0.00868943 Anteisoheptadecanoylcardiolipin (B. subtilis) + 0.00189232 tcam + 0.00189232 Peptidoglycan polymer (n subunits) + 0.00189232 glycerol teichoic acid (n=45), linked, unsubstituted + 0.00189232 glycerol teichoic acid (n=45), linked, D-ala substituted + 0.00189232 glycerol teichoic acid (n=45), linked, glucose substituted + 0.00189232 Stearoyllipoteichoic acid (n=24), linked, unsubstituted + 0.00189232 Isoheptadecanoyllipoteichoic acid (n=24), linked, unsubstituted + 0.00189232 Anteisoheptadecanoyllipoteichoic acid (n=24), linked, unsubstituted + 0.00189232 Stearoyllipoteichoic acid (n=24), linked, glucose substituted + 0.00189232 Isoheptadecanoyllipoteichoic acid (n=24), linked, glucose substituted + 0.00189232 Anteisoheptadecanoyllipoteichoic acid (n=24), linked, glucose substituted + 0.00189232 Stearoyllipoteichoic acid (n=24), linked, N-acetyl-D-glucosamine + 0.00189232 Isoheptadecanoyllipoteichoic acid (n=24), linked, N-acetyl-D-glucosamine + 0.00189232 Anteisoheptadecanoyllipoteichoic acid (n=24), linked, N-acetyl-D-glucosamine + 0.00189232 Stearoyllipoteichoic acid (n=24), linked, D-alanine substituted + 0.00189232 Isoheptadecanoyllipoteichoic acid (n=24), linked, D-alanine substituted + 0.00189232 Anteisoheptadecanoyllipoteichoic acid (n=24), linked, D-alanine substituted => 41.257 H+ + 41.257 ADP + 41.2497 Phosphate + 0.285899 PPi + 0.0051655 Dimethylbenzimidazole + 0.0051655 apo-ACP + 0.0051655 Cobinamide + 0.00756929 Peptidoglycan polymer (n-1 subunits) + Biomass  (cytosol)

8. ATP:cobinamide Cobeta-adenosyltransferase, EC 2.5.1.17
   ATP + Cobinamide <=> Triphosphate + Adenosyl cobinamide  (cytosol)

9. Adenosyl cobinamide kinase, EC 2.7.1.156
   ATP + Adenosyl cobinamide => H+ + ADP + Adenosyl cobinamide phosphate  (cytosol)

10. Adenosyl cobinamide phosphate guanyltransferase, EC 2.7.7.62
   GTP + Adenosyl cobinamide phosphate <=> PPi + Adenosylcobinamide-GDP  (cytosol)

11. CoA:apo-[acyl-carrier-protein] pantetheinephosphotransferase, EC 2.7.8.-, 2.7.8.7
   CoA + apo-ACP <=> H+ + Adenosine 3-5-bisphosphate + ACP  (cytosol)

12. Adenosine 3',5'-bisphosphate 3'-phosphohydrolase, EC 3.1.3.7
   H2O + Adenosine 3-5-bisphosphate => Phosphate + AMP  (cytosol)

13. Teichoic acid (unsubstituted) export, EC 7.5.2.4, 3.6.3.40
   Peptidoglycan polymer (n-1 subunits) + Prenol-45n teichoic acid <=> H+ + Undecaprenylphosphate + glycerol teichoic acid (n=45), linked, unsubstituted  (cytosol)

14. UDP-N-acetyl-D-glucosamine:undecaprenyl-phosphate N-acetyl-D-glucosamine phosphotransferase, EC 2.7.8.33
   UDP-N-acetylglucosamine + Undecaprenylphosphate <=> UMP + Undecaprenyl diphospho N-acetyl-glucosamine  (cytosol)

15. TECA4S
   H2O + 30 UDP-glucose + 30 UDP-N-acetyl-D-galactosamine <=> 30 H+ + 30 UDP + 30 UMP + tcam  (cytosol)

16. UDP-N-acetyl-D-mannosamine:N-acetyl-beta-D-glucosaminyldiphosphoundecaprenol beta-1,4-N-acetylmannosaminyltransferase, EC 2.4.1.187
   UDP-N-acetyl-D-mannosamine + Undecaprenyl diphospho N-acetyl-glucosamine <=> UDP + N-Acetyl-beta-D-mannosaminyl-1,4-N-acetyl-D- glucosaminyldiphosphoundecaprenol  (cytosol)

17. CDP-glycerol:poly(glycerophosphate) glycerophosphotransferase, EC 2.7.8.12
   45 CDPglycerol + N-Acetyl-beta-D-mannosaminyl-1,4-N-acetyl-D- glucosaminyldiphosphoundecaprenol <=> 45 H+ + 45 CMP + Prenol-45n teichoic acid  (cytosol)

18. D-alanine-poly(phosphoribitol) ligase, EC 6.1.1.13
   45 ATP + 45 D-Alanine + Prenol-45n teichoic acid => 90 H+ + 45 AMP + 45 PPi + Prenol-45n teichoic acid-alanine substituted  (cytosol)

19. Teichoic acid (D-alanine substituted) export, EC 7.5.2.4, 3.6.3.40
   Peptidoglycan polymer (n-1 subunits) + Prenol-45n teichoic acid-alanine substituted <=> H+ + Undecaprenylphosphate + glycerol teichoic acid (n=45), linked, D-ala substituted  (cytosol)

20. Teichoic acid (glucose substituted) export, EC 7.5.2.4, 3.6.3.40
   Peptidoglycan polymer (n-1 subunits) + Prenol-45n teichoic acid-glucose substituted <=> H+ + Undecaprenylphosphate + glycerol teichoic acid (n=45), linked, glucose substituted  (cytosol)

21. Poly(glycerol-phosphate) alpha-glucosyltransferase, EC 2.4.1.52
   45 UDP-glucose + Prenol-45n teichoic acid <=> 45 UDP + Prenol-45n teichoic acid-glucose substituted  (cytosol)

22. Peptidoglycan subunit synthesis
   Undecaprenyl-diphospho-N-acetylmuramoyl--N-acetylglucosamine-L-ala-D-glu-meso-2-6-diaminopimeloyl-D-ala-D-ala + Peptidoglycan polymer (n-1 subunits) <=> Bactoprenyl diphosphate + Peptidoglycan polymer (n subunits)  (cytosol)

23. ATP phosphohydrolase (polar-amino-acid-importing), EC 3.6.3.21
   H2O [cytosol] + ATP [cytosol] + L-Glutamate [extracellular space] => H+ [cytosol] + ADP [cytosol] + Phosphate [cytosol] + L-Glutamate [cytosol]
   Genes: KMAKEL_11285 or KMAKEL_12725

24. GLUt2
   L-Glutamate [extracellular space] + H+ [extracellular space] <=> H+ [cytosol] + L-Glutamate [cytosol]
   Genes: KMAKEL_07130 or KMAKEL_10665

25. Na+/glutamate symport
   L-Glutamate [extracellular space] + Na+ [extracellular space] <=> L-Glutamate [cytosol] + Na+ [cytosol]
   Genes: KMAKEL_07130 or KMAKEL_10665

26. D-Glucose-ABC transport, EC 7.5.2.-
   H2O [cytosol] + ATP [cytosol] + D-Glucose [extracellular space] => H+ [cytosol] + D-Glucose [cytosol] + ADP [cytosol] + Phosphate [cytosol]
   Genes: KMAKEL_02360 or KMAKEL_05075 or KMAKEL_13095

27. ATP phosphohydrolase (polar-amino-acid-importing), EC 3.6.3.21
   H2O [cytosol] + ATP [cytosol] + L-Aspartate [extracellular space] => H+ [cytosol] + ADP [cytosol] + Phosphate [cytosol] + L-Aspartate [cytosol]
   Genes: KMAKEL_11285 or KMAKEL_12725

28. Aspartate-H+ symport
   L-Aspartate [extracellular space] + H+ [extracellular space] <=> H+ [cytosol] + L-Aspartate [cytosol]
   Genes: KMAKEL_07130 or KMAKEL_10715

29. L-aspartate 1-carboxy-lyase (beta-alanine-forming), EC 4.1.1.11, 4.1.1.15
   H+ + L-Aspartate => CO2 + beta-Alanine  (cytosol)

30. sulfate-transporting ATPase, EC 3.6.3.25
   H2O [cytosol] + ATP [cytosol] + Sulfate [extracellular space] => H+ [cytosol] + ADP [cytosol] + Phosphate [cytosol] + Sulfate [cytosol]
   Genes: KMAKEL_10770 or KMAKEL_10775 or KMAKEL_18135

31. sulfate transport in via proton symport, EC 2.A.53.-.-
   Sulfate [extracellular space] + 2 H+ [extracellular space] <=> 2 H+ [cytosol] + Sulfate [cytosol]
   Genes: KMAKEL_18360

32. sulfate transport via sodium symport
   Sulfate [extracellular space] + 2 Na+ [extracellular space] <=> Sulfate [cytosol] + 2 Na+ [cytosol]
   Genes: KMAKEL_18360

33. Urea-ABC transport
   H2O [cytosol] + ATP [cytosol] + Urea [extracellular space] => H+ [cytosol] + ADP [cytosol] + Phosphate [cytosol] + Urea [cytosol]

34. Urea transport via facilitate diffusion
   Urea [extracellular space] <=> Urea [cytosol]

35. choline transport via ABC system
   H2O [cytosol] + ATP [cytosol] + Choline [extracellular space] => H+ [cytosol] + ADP [cytosol] + Phosphate [cytosol] + Choline [cytosol]
   Genes: KMAKEL_05075 or KMAKEL_10785 or KMAKEL_13145

36. nonpolar-amino-acid-transporting ATPase, EC 3.6.3.22
   H2O [cytosol] + ATP [cytosol] + L-Leucine [extracellular space] => H+ [cytosol] + ADP [cytosol] + Phosphate [cytosol] + L-Leucine [cytosol]
   Genes: KMAKEL_12990

37. D-galactose transport via ABC system
   H2O [cytosol] + ATP [cytosol] + Galactose [extracellular space] => H+ [cytosol] + ADP [cytosol] + Phosphate [cytosol] + Galactose [cytosol]
   Genes: KMAKEL_05075 or KMAKEL_13095

38. putrescine transport via ABC system, EC 3.6.3.31
   H2O [cytosol] + ATP [cytosol] + Putrescine [extracellular space] => H+ [cytosol] + ADP [cytosol] + Phosphate [cytosol] + Putrescine [cytosol]
   Genes: KMAKEL_18135 or KMAKEL_18150

39. carboxyspermidine:NADP+ oxidoreductase, EC 1.5.1.-, 1.5.1.43
   H+ + NADPH + Putrescine + L-Aspartate4-semialdehyde <=> H2O + NADP + (2S)-2-amino-5-[(3-aminopropyl)amino]pentanoate  (cytosol)

40. carboxyspermidine carboxy-lyase (spermidine-forming), EC 4.1.1.-, 4.1.1.96
   H+ + (2S)-2-amino-5-[(3-aminopropyl)amino]pentanoate => CO2 + Spermidine  (cytosol)

41. ATP phosphohydrolase (polar-amino-acid-importing), EC 3.6.3.21
   H2O [cytosol] + ATP [cytosol] + L-Histidine [extracellular space] => H+ [cytosol] + ADP [cytosol] + Phosphate [cytosol] + L-Histidine [cytosol]
   Genes: KMAKEL_11280 or KMAKEL_11285 or KMAKEL_12725 or KMAKEL_12990 or KMAKEL_14795 or KMAKEL_18135

42. nonpolar-amino-acid-transporting ATPase, EC 3.6.3.22
   H2O [cytosol] + ATP [cytosol] + L-Proline [extracellular space] => H+ [cytosol] + ADP [cytosol] + Phosphate [cytosol] + L-Proline [cytosol]
   Genes: KMAKEL_11285 or KMAKEL_11800 or KMAKEL_12725 or KMAKEL_12990 or KMAKEL_18135 or KMAKEL_18150

43. Na+/Proline-L symporter
   L-Proline [extracellular space] + Na+ [extracellular space] <=> L-Proline [cytosol] + Na+ [cytosol]
   Genes: KMAKEL_01485

44. L-proline transport in via proton symport
   L-Proline [extracellular space] + H+ [extracellular space] <=> H+ [cytosol] + L-Proline [cytosol]
   Genes: KMAKEL_01485

45. transport of l-proline [extraorganism-cytosol](secondary symport)
   H+ [extracellular space] + L-Proline [periplasm] <=> H+ [cytosol] + L-Proline [cytosol]
   Genes: KMAKEL_01485

46. D-xylose transport via ABC system
   H2O [cytosol] + ATP [cytosol] + Xylose [extracellular space] => H+ [cytosol] + ADP [cytosol] + Phosphate [cytosol] + Xylose [cytosol]
   Genes: KMAKEL_02360 or KMAKEL_05075 or KMAKEL_11460 or KMAKEL_13095 or KMAKEL_18135

47. D-xylose transport in via proton symport
   Xylose [extracellular space] + H+ [extracellular space] <=> H+ [cytosol] + Xylose [cytosol]
   Genes: KMAKEL_12000

48. nonpolar-amino-acid-transporting ATPase, EC 3.6.3.22
   H2O [cytosol] + ATP [cytosol] + L-Valine [extracellular space] => H+ [cytosol] + ADP [cytosol] + Phosphate [cytosol] + L-Valine [cytosol]
   Genes: KMAKEL_11285 or KMAKEL_12725 or KMAKEL_12990

49. nitrate-transporting ATPase, EC 3.6.3.26, 7.3.2.e
   H2O [cytosol] + ATP [cytosol] + Nitrate [extracellular space] => H+ [cytosol] + ADP [cytosol] + Phosphate [cytosol] + Nitrate [cytosol]
   Genes: KMAKEL_05450 or KMAKEL_08470

50. ATP phosphohydrolase (taurine-importing), EC 3.6.3.36, 3.A.1.17.-
   H2O [cytosol] + ATP [cytosol] + Taurine [extracellular space] => H+ [cytosol] + ADP [cytosol] + Phosphate [cytosol] + Taurine [cytosol]
   Genes: KMAKEL_08470

51. Taurine transport via proton symport
   Taurine [extracellular space] + H+ [extracellular space] <=> H+ [cytosol] + Taurine [cytosol]
   Genes: KMAKEL_10620

52. L-arabinose transport via ABC system
   H2O [cytosol] + ATP [cytosol] + L-Arabinose [extracellular space] => H+ [cytosol] + ADP [cytosol] + Phosphate [cytosol] + L-Arabinose [cytosol]
   Genes: KMAKEL_05075 or KMAKEL_11460 or KMAKEL_13095 or KMAKEL_18135

53. spermidine transport via ABC system, EC 3.6.3.31
   H2O [cytosol] + ATP [cytosol] + Spermidine [extracellular space] => H+ [cytosol] + ADP [cytosol] + Phosphate [cytosol] + Spermidine [cytosol]
   Genes: KMAKEL_18135 or KMAKEL_18150

54. thiosulfate transport via ABC system, EC 3.6.3.25, 7.3.2.d
   H2O [cytosol] + ATP [cytosol] + H2S2O3 [extracellular space] => H+ [cytosol] + ADP [cytosol] + Phosphate [cytosol] + H2S2O3 [cytosol]
   Genes: KMAKEL_10770 or KMAKEL_10775

55. thiamine transport via ABC system, EC 7.6.2.p
   H2O [cytosol] + ATP [cytosol] + Thiamin [extracellular space] => H+ [cytosol] + ADP [cytosol] + Phosphate [cytosol] + Thiamin [cytosol]
   Genes: KMAKEL_00370 or KMAKEL_02205 or KMAKEL_08470 or KMAKEL_18135

56. Thiamine transporter
   Thiamin [extracellular space] + H+ [extracellular space] <=> H+ [cytosol] + Thiamin [cytosol]
   Genes: KMAKEL_15260

57. ATP:thiamine diphosphotransferase, EC 2.7.6.2
   ATP + Thiamin => H+ + TPP + AMP  (cytosol)

58. nonpolar-amino-acid-transporting ATPase, EC 3.6.3.22
   H2O [cytosol] + ATP [cytosol] + L-Isoleucine [extracellular space] => H+ [cytosol] + ADP [cytosol] + Phosphate [cytosol] + L-Isoleucine [cytosol]
   Genes: KMAKEL_12990

59. Glycine betaine transport via ABC system, EC 3.A.1.12.-
   H2O [cytosol] + ATP [cytosol] + BET [extracellular space] => H+ [cytosol] + ADP [cytosol] + Phosphate [cytosol] + BET [cytosol]
   Genes: KMAKEL_10785 or KMAKEL_11800 or KMAKEL_18135 or KMAKEL_18150

60. Vitamin ABC transport
   H2O [cytosol] + ATP [cytosol] + Vitamin B12 [extracellular space] => H+ [cytosol] + ADP [cytosol] + Phosphate [cytosol] + Vitamin B12 [cytosol]
   Genes: KMAKEL_04605

61. ATP phosphohydrolase (ferric-ion-transporting), EC 3.6.3.30, 7.2.2.e
   H2O [cytosol] + ATP [cytosol] + fe3 [extracellular space] => H+ [cytosol] + ADP [cytosol] + Phosphate [cytosol] + fe3 [cytosol]
   Genes: KMAKEL_03635 or KMAKEL_04600 or KMAKEL_04605 or KMAKEL_06105 or KMAKEL_10785 or KMAKEL_12395 or KMAKEL_13390 or KMAKEL_14280 or KMAKEL_16890 or KMAKEL_18150 or KMAKEL_20490 or KMAKEL_20540 or KMAKEL_20545

62. Transport of cytidine, extracellular
   H+ [extracellular space] + Cytidine [extracellular space] <=> H+ [cytosol] + Cytidine [cytosol]
   Genes: KMAKEL_03555

63. cytidine transport in via sodium symport
   Cytidine [extracellular space] + Na+ [extracellular space] <=> Cytidine [cytosol] + Na+ [cytosol]
   Genes: KMAKEL_03555

64. Xanthine ion-coupled transport, EC 2.A.40.-.-
   H+ [extracellular space] + XAN [extracellular space] <=> H+ [cytosol] + XAN [cytosol]
   Genes: KMAKEL_03645 or KMAKEL_05620

65. transport of xanthine [extraorganism-cytosol](secondary symport)
   H+ [extracellular space] + XAN [periplasm] <=> H+ [cytosol] + XAN [cytosol]
   Genes: KMAKEL_03645 or KMAKEL_05620

66. hypoxanthine:NAD+ oxidoreductase, EC 1.17.1.4
   H2O + NAD + HYXN <=> H+ + NADH + XAN  (cytosol)

67. Guanosine ion-coupled transport
   H+ [extracellular space] + Guanosine [extracellular space] <=> H+ [cytosol] + Guanosine [cytosol]
   Genes: KMAKEL_05620

68. transport of guanosine [extraorganism-cytosol](secondary symport)
   H+ [extracellular space] + Guanosine [periplasm] <=> H+ [cytosol] + Guanosine [cytosol]
   Genes: KMAKEL_05620

69. Na+/malate symporter
   L-Malate [extracellular space] + 2 Na+ [extracellular space] <=> L-Malate [cytosol] + 2 Na+ [cytosol]
   Genes: KMAKEL_01410 or KMAKEL_07130 or KMAKEL_10665 or KMAKEL_10715

70. Maltose permease MAL31, EC 2.A.56.-.-
   2 H+ [extracellular space] + L-Malate [extracellular space] <=> 2 H+ [cytosol] + L-Malate [cytosol]
   Genes: KMAKEL_01410 or KMAKEL_07130 or KMAKEL_10665 or KMAKEL_10715

71. transport of malate [extraorganism-cytosol](secondary symport) TDT family
   H+ [extracellular space] + L-Malate [periplasm] <=> H+ [cytosol] + L-Malate [cytosol]
   Genes: KMAKEL_01410 or KMAKEL_07130 or KMAKEL_10665 or KMAKEL_10715

72. phosphate Na+ symporter
   Phosphate [extracellular space] + 2 Na+ [extracellular space] <=> Phosphate [cytosol] + 2 Na+ [cytosol]

73. Transport of citrate, extracellular, EC 2.A.1.6.-
   3 H+ [extracellular space] + Citrate [extracellular space] <=> 3 H+ [cytosol] + Citrate [cytosol]
   Genes: KMAKEL_00460 or KMAKEL_15260

74. transport of citrate [extraorganism-cytosol](secondary symport)
   H+ [extracellular space] + Citrate [periplasm] <=> H+ [cytosol] + Citrate [cytosol]
   Genes: KMAKEL_00460 or KMAKEL_15260

75. Biotin ABC transporter
   H2O [cytosol] + ATP [cytosol] + BIOT [extracellular space] => H+ [cytosol] + ADP [cytosol] + Phosphate [cytosol] + BIOT [cytosol]
   Genes: KMAKEL_04815

76. D-glucose transport via PEP:Pyr PTS
   Phosphoenolpyruvate [cytosol] + D-Glucose [extracellular space] => Pyruvate [cytosol] + D-glucose-6-phosphate [cytosol]
   Genes: KMAKEL_18645

77. Inorganic phosphate transporter, EC 2.A.20.-.-
   Phosphate [extracellular space] + 2 H+ [extracellular space] <=> 2 H+ [cytosol] + Phosphate [cytosol]

78. INSt2r
   H+ [extracellular space] + Inosine [extracellular space] <=> H+ [cytosol] + Inosine [cytosol]
   Genes: KMAKEL_11460

79. transport of inosine [extraorganism-cytosol](secondary symport)
   H+ [extracellular space] + Inosine [periplasm] <=> H+ [cytosol] + Inosine [cytosol]
   Genes: KMAKEL_11460

80. ADNt2r
   H+ [extracellular space] + Adenosine [extracellular space] <=> H+ [cytosol] + Adenosine [cytosol]
   Genes: KMAKEL_11460

81. transport of adenosine [extraorganism-cytosol](secondary symport)
   H+ [extracellular space] + Adenosine [periplasm] <=> H+ [cytosol] + Adenosine [cytosol]
   Genes: KMAKEL_11460

82. S-Adenosyl-L-homocysteine hydrolase, EC 3.3.1.1
   H2O + S-Adenosyl-homocysteine <=> Adenosine + Homocysteine  (cytosol)

83. Ammonia transport via diffusion
   NH3 [extracellular space] <=> NH3 [cytosol]
   Genes: KMAKEL_01195

84. acetate reversible transport via proton symport, EC 2.A.1.13.-
   H+ [extracellular space] + Acetate [extracellular space] <=> H+ [cytosol] + Acetate [cytosol]
   Genes: KMAKEL_07130 or KMAKEL_10665

85. Na+/Acetate symport (periplasm)
   Na+ [extracellular space] + Acetate [extracellular space] <=> Acetate [cytosol] + Na+ [cytosol]
   Genes: KMAKEL_07130 or KMAKEL_10665

86. cellobiose transport via PEP:Pyr PTS
   Phosphoenolpyruvate [cytosol] + CELB [extracellular space] => Pyruvate [cytosol] + cellobiose 6-phoshate [cytosol]
   Genes: KMAKEL_00045 or KMAKEL_11105

87. D-fructose transport via PEP:Pyr PTS
   Phosphoenolpyruvate [cytosol] + D-Fructose [extracellular space] => Pyruvate [cytosol] + D-fructose-1-phosphate [cytosol]
   Genes: KMAKEL_07795 or KMAKEL_17355 or KMAKEL_17865

88. D-glucosamine transport via PEP:Pyr PTS
   Phosphoenolpyruvate [cytosol] + GLUM [extracellular space] => Pyruvate [cytosol] + D-Glucosamine phosphate [cytosol]
   Genes: KMAKEL_00045 or KMAKEL_07795 or KMAKEL_18645

89. D-gluconate transport via proton symport, reversible
   H+ [extracellular space] + GLCN [extracellular space] <=> H+ [cytosol] + GLCN [cytosol]
   Genes: KMAKEL_10620

90. glycine transport in/out via proton symport, EC 2.A.3.1.-
   Glycine [extracellular space] + H+ [extracellular space] <=> H+ [cytosol] + Glycine [cytosol]
   Genes: KMAKEL_02270 or KMAKEL_17855

91. glycine transport in via sodium symport (periplasm)
   Glycine [extracellular space] + Na+ [extracellular space] <=> Glycine [cytosol] + Na+ [cytosol]
   Genes: KMAKEL_02270 or KMAKEL_17855

92. Succinyl-CoA:glycine C-succinyl-transferase(decarboxylating), EC 2.3.1.37
   H+ + Glycine + Succinyl-CoA => CO2 + 5-Aminolevulinate + CoA  (cytosol)

93. potassium irreversible transport via proton symporter, EC 2.A.37.-.-
   H+ [cytosol] + K+ [extracellular space] <=> H+ [extracellular space] + K+ [cytosol]
   Genes: KMAKEL_00665 or KMAKEL_10665 or KMAKEL_10715 or KMAKEL_15355

94. ATP phosphohydrolase (disaccharide-importing), EC 3.6.3.18
   H2O [cytosol] + ATP [cytosol] + LACT [extracellular space] => H+ [cytosol] + ADP [cytosol] + Phosphate [cytosol] + LACT [cytosol]
   Genes: KMAKEL_05075

95. maltose transport via PEP:Pyr PTS
   Phosphoenolpyruvate [cytosol] + Maltose [extracellular space] => Pyruvate [cytosol] + maltose-6-phosphate [cytosol]
   Genes: KMAKEL_18645

96. D-mannose transport via PEP:Pyr PTS
   Phosphoenolpyruvate [cytosol] + D-Mannose [extracellular space] => Pyruvate [cytosol] + D-mannose-6-phosphate [cytosol]
   Genes: KMAKEL_07795

97. mannitol transport via PEP:Pyr PTS
   Phosphoenolpyruvate [cytosol] + D-Mannitol [extracellular space] => Pyruvate [cytosol] + D-mannitol-1-phosphate [cytosol]
   Genes: KMAKEL_17865

98. Na(+)-transporting ATPase, EC 3.6.3.7, 7.2.2.1, 7.2.2.3
   H2O [cytosol] + ATP [cytosol] + Na+ [cytosol] => H+ [cytosol] + ADP [cytosol] + Phosphate [cytosol] + Na+ [extracellular space]
   Genes: KMAKEL_06600 or KMAKEL_08975 or KMAKEL_09005 or KMAKEL_10770 or KMAKEL_11590 or KMAKEL_15690 or KMAKEL_16040 or KMAKEL_18135 or KMAKEL_21525 or KMAKEL_21530

99. propionate transp or t in via proton symp or t, EC 2.A.20.-.-
   H+ [extracellular space] + Propionate [extracellular space] <=> H+ [cytosol] + Propionate [cytosol]
   Genes: KMAKEL_11900

100. Na+/Propionate symporter (periplasm)
   Na+ [extracellular space] + Propionate [extracellular space] <=> Na+ [cytosol] + Propionate [cytosol]
   Genes: KMAKEL_11900

101. Propanoyl-CoA: succinate CoA-transferase, EC 2.8.3.-
   Propionyl-CoA + Succinate <=> Succinyl-CoA + Propionate  (cytosol)

102. L-rhamnose transport via proton symport
   H+ [extracellular space] + L-Rhamnose [extracellular space] <=> H+ [cytosol] + L-Rhamnose [cytosol]
   Genes: KMAKEL_11810

103. salicin transport via PEP:Pyr PTS
   Phosphoenolpyruvate [cytosol] + Salicin [extracellular space] => Pyruvate [cytosol] + Salicin-6P [cytosol]
   Genes: KMAKEL_11105

104. sucrose transport via PEP:Pyr PTS
   Phosphoenolpyruvate [cytosol] + Sucrose [extracellular space] => Pyruvate [cytosol] + 6-Phosphosucrose [cytosol]
   Genes: KMAKEL_07795

105. L-tryptophan transport in via proton symport, EC 2.A.3.1.-
   H+ [extracellular space] + L-Tryptophan [extracellular space] <=> H+ [cytosol] + L-Tryptophan [cytosol]
   Genes: KMAKEL_01965

106. Xanthosine transport via proton symport
   H+ [extracellular space] + Xanthosine [extracellular space] <=> H+ [cytosol] + Xanthosine [cytosol]
   Genes: KMAKEL_11460

107. Butyrate transport via proton symport, reversible
   H+ [extracellular space] + Butyrate [extracellular space] <=> H+ [cytosol] + Butyrate [cytosol]
   Genes: KMAKEL_11900

108. L-fucose transport via proton symport
   H+ [extracellular space] + L-Fucose [extracellular space] <=> H+ [cytosol] + L-Fucose [cytosol]
   Genes: KMAKEL_13095

109. L-alanine transport via ABC system (periplasm), EC 3.6.3.22
   H2O [cytosol] + ATP [cytosol] + L-Alanine [extracellular space] => H+ [cytosol] + ADP [cytosol] + Phosphate [cytosol] + L-Alanine [cytosol]
   Genes: KMAKEL_10575 or KMAKEL_11285 or KMAKEL_11810 or KMAKEL_12725 or KMAKEL_12990

110. Chloride/proton antiport
   H+ [cytosol] + 2 Cl- [extracellular space] <=> H+ [extracellular space] + 2 Cl- [cytosol]
   Genes: KMAKEL_00460 or KMAKEL_00750 or KMAKEL_12005 or KMAKEL_15260 or KMAKEL_18360

111. Cyanate transport via proton symport (periplasm)
   H+ [extracellular space] + Cyanate [extracellular space] <=> H+ [cytosol] + Cyanate [cytosol]
   Genes: KMAKEL_08470

112. deoxyguanosine transport in via proton symport (periplasm)
   H+ [extracellular space] + Deoxyguanosine [extracellular space] <=> H+ [cytosol] + Deoxyguanosine [cytosol]
   Genes: KMAKEL_11460

113. Fructose transport via PEP:Pyr PTS (f6p generating) (periplasm)
   Phosphoenolpyruvate [cytosol] + D-Fructose [extracellular space] => Pyruvate [cytosol] + D-fructose-6-phosphate [cytosol]
   Genes: KMAKEL_07795 or KMAKEL_17355 or KMAKEL_17865

114. D-Fructose 6-phosphate:D-glyceraldehyde-3-phosphate glycolaldehyde transferase, EC 2.2.1.1
   D-fructose-6-phosphate + Glyceraldehyde3-phosphate <=> D-Xylulose5-phosphate + D-Erythrose4-phosphate  (cytosol)

115. Phosphoenolpyruvate:D-erythrose-4-phosphate C-(1-carboxyvinyl)transferase (phosphate hydrolysing, 2-carboxy-2-oxoethyl-forming), EC 2.5.1.54, 4.1.2.15
   H2O + Phosphoenolpyruvate + D-Erythrose4-phosphate => Phosphate + DAHP  (cytosol)

116. D-galactonate transport via proton symport (periplasm)
   H+ [extracellular space] + D-Galactonate [extracellular space] <=> H+ [cytosol] + D-Galactonate [cytosol]
   Genes: KMAKEL_10620

117. Mercury (Hg+2) ABC transporter (periplasm)
   H2O [cytosol] + ATP [cytosol] + Hg2+ [cytosol] => H+ [cytosol] + ADP [cytosol] + Phosphate [cytosol] + Hg2+ [extracellular space]
   Genes: KMAKEL_16875

118. K(+)-importing ATPase, EC 3.6.3.10, 3.6.3.12, 7.2.2.d
   H2O [cytosol] + ATP [cytosol] + K+ [extracellular space] => H+ [cytosol] + ADP [cytosol] + Phosphate [cytosol] + K+ [cytosol]
   Genes: KMAKEL_08975 or KMAKEL_15690 or KMAKEL_16040

119. maltotetraose transport via ABC system (periplasm), EC 3.6.3.18, 7.5.2.1
   H2O [cytosol] + ATP [cytosol] + Maltotetraose [extracellular space] => H+ [cytosol] + ADP [cytosol] + Phosphate [cytosol] + Maltotetraose [cytosol]
   Genes: KMAKEL_05075

120. Mg2+-importing ATPase, EC 3.6.3.2, 7.2.2.m
   H2O [cytosol] + ATP [cytosol] + Mg [extracellular space] => H+ [cytosol] + ADP [cytosol] + Phosphate [cytosol] + Mg [cytosol]
   Genes: KMAKEL_16040

121. magnesium (Mg+2) transport in/out via proton antiport (periplasm)
   2 H+ [cytosol] + Mg [extracellular space] <=> 2 H+ [extracellular space] + Mg [cytosol]

122. maltose transport in via proton symport
   Maltose [extracellular space] + H+ [extracellular space] <=> H+ [cytosol] + Maltose [cytosol]
   Genes: KMAKEL_05075 or KMAKEL_12040 or KMAKEL_13625 or KMAKEL_18135

123. Lead (Pb+2) ABC transporter
   H2O [cytosol] + ATP [cytosol] + Pb [cytosol] => H+ [cytosol] + ADP [cytosol] + Phosphate [cytosol] + Pb [extracellular space]
   Genes: KMAKEL_13390 or KMAKEL_16875

124. H+/K+ gastric/non-gastric P-ATPase and ABC ATPase
   H2O [cytosol] + ATP [cytosol] + K+ [extracellular space] => ADP [cytosol] + Phosphate [cytosol] + H+ [extracellular space] + K+ [cytosol]
   Genes: KMAKEL_08975 or KMAKEL_15690 or KMAKEL_16040

125. Na+/K+-exchanging ATPase
   H2O [cytosol] + ATP [cytosol] + Na+ [cytosol] + K+ [extracellular space] => H+ [cytosol] + ADP [cytosol] + Phosphate [cytosol] + Na+ [extracellular space] + K+ [cytosol]
   Genes: KMAKEL_08975 or KMAKEL_15690 or KMAKEL_16040

126. potassium sodium antiporter
   Na+ [extracellular space] + K+ [cytosol] <=> Na+ [cytosol] + K+ [extracellular space]
   Genes: KMAKEL_00665 or KMAKEL_10665 or KMAKEL_10715 or KMAKEL_15355

127. L-arabinose transport via ABC system
   H2O [cytosol] + ATP [cytosol] + D-Arabinose [extracellular space] => H+ [cytosol] + ADP [cytosol] + Phosphate [cytosol] + D-Arabinose [cytosol]
   Genes: KMAKEL_05075 or KMAKEL_11460 or KMAKEL_13095 or KMAKEL_18135

128. ATP phosphohydrolase (disaccharide-importing), EC 3.6.3.18
   H2O [cytosol] + ATP [cytosol] + Maltoheptaose [extracellular space] => H+ [cytosol] + ADP [cytosol] + Phosphate [cytosol] + Maltoheptaose [cytosol]
   Genes: KMAKEL_05075

129. ATP phosphohydrolase (disaccharide-importing), EC 3.6.3.18
   H2O [cytosol] + ATP [cytosol] + TRHL [extracellular space] => H+ [cytosol] + ADP [cytosol] + Phosphate [cytosol] + TRHL [cytosol]
   Genes: KMAKEL_05075 or KMAKEL_13620 or KMAKEL_13625 or KMAKEL_18135 or KMAKEL_18150 or KMAKEL_21585

130. ATP phosphohydrolase (polar-amino-acid-importing), EC 3.6.3.21
   H2O [cytosol] + ATP [cytosol] + Glycine [extracellular space] => H+ [cytosol] + ADP [cytosol] + Phosphate [cytosol] + Glycine [cytosol]
   Genes: KMAKEL_10785 or KMAKEL_12990 or KMAKEL_18135 or KMAKEL_18150

131. Lactose transport via PEP:Pyr PTS
   Phosphoenolpyruvate [cytosol] + LACT [extracellular space] => Pyruvate [cytosol] + Lactose-6-phosphate [cytosol]
   Genes: KMAKEL_00045

132. ATP phosphohydrolase (polar-amino-acid-importing), EC 3.6.3.21
   H2O [cytosol] + ATP [cytosol] + L-Serine [extracellular space] => H+ [cytosol] + ADP [cytosol] + Phosphate [cytosol] + L-Serine [cytosol]
   Genes: KMAKEL_11285 or KMAKEL_12725 or KMAKEL_12990

133. Phosphatidylserine syntase (n-C18:0), EC 2.7.8.8
   L-Serine + CDP-1,2-dioctadecanoylglycerol => 2 H+ + CMP + phosphatidylserine dioctadecanoyl  (cytosol)

134. L-serine via sodium symport (periplasm)
   Na+ [extracellular space] + L-Serine [extracellular space] <=> L-Serine [cytosol] + Na+ [cytosol]

135. isoheptadecanoyl-CDPdiacylglycerol-serine O-phosphatidyltransferase, EC 2.7.8.8
   L-Serine + CDP-1,2-diisoheptadecanoylglycerol => 2 H+ + CMP + Diisoheptadecanoylphosphatidylserine  (cytosol)

136. anteisoheptadecanoyl-CDPdiacylglycerol-serine O-phosphatidyltransferase, EC 2.7.8.8
   L-Serine + CDP-1,2-dianteisoheptadecanoylglycerol => 2 H+ + CMP + Dianteisoheptadecanoylphosphatidylserine  (cytosol)

137. rxn11140
   H2O [cytosol] + ATP [cytosol] + Maltodextrin [extracellular space] => H+ [cytosol] + ADP [cytosol] + Phosphate [cytosol] + Maltodextrin [cytosol]
   Genes: KMAKEL_05075 or KMAKEL_12040 or KMAKEL_18135

138. ammonia transporter
   H+ [extracellular space] + NH3 [extracellular space] => H+ [cytosol] + NH3 [cytosol]
   Genes: KMAKEL_01195

139. transport of fumarate [extraorganism-cytosol](secondary symport)
   H+ [extracellular space] + Fumarate [periplasm] <=> H+ [cytosol] + Fumarate [cytosol]
   Genes: KMAKEL_01410 or KMAKEL_07130 or KMAKEL_10665 or KMAKEL_10715 or KMAKEL_16890

140. Transport of dicarboxylates, extracellular, EC 2.A.56.-.-
   2 H+ [extracellular space] + Fumarate [extracellular space] <=> 2 H+ [cytosol] + Fumarate [cytosol]
   Genes: KMAKEL_01410 or KMAKEL_07130 or KMAKEL_10665 or KMAKEL_10715 or KMAKEL_16890

141. FUMt3
   Fumarate [cytosol] + H+ [extracellular space] => H+ [cytosol] + Fumarate [extracellular space]
   Genes: KMAKEL_01410 or KMAKEL_07130 or KMAKEL_10665 or KMAKEL_10715 or KMAKEL_16890

142. transport of benzoate [periplasm-cytosol](secondary symport) irreversible
   H+ [extracellular space] + Benzoate [extracellular space] <=> H+ [cytosol] + Benzoate [cytosol]
   Genes: KMAKEL_07130 or KMAKEL_10665

143. transport of l-tyrosine [extraorganism-cytosol](secondary symport)
   H+ [extracellular space] + L-Tyrosine [periplasm] <=> H+ [cytosol] + L-Tyrosine [cytosol]
   Genes: KMAKEL_04675

144. TYRt6, EC 2.A.3.1.-
   H+ [extracellular space] + L-Tyrosine [extracellular space] <=> H+ [cytosol] + L-Tyrosine [cytosol]
   Genes: KMAKEL_04675

145. L-tyrosine transport in via proton antiport (vacuolar)
   L-Tyrosine [cytosol] + H+ [extracellular space] => H+ [cytosol] + L-Tyrosine [extracellular space]
   Genes: KMAKEL_04675

146. transport of fe+2 [extraorganism-cytosol](secondary symport)
   H+ [extracellular space] + Fe2+ [periplasm] => H+ [cytosol] + Fe2+ [cytosol]

147. Transport of Fe2+
   H+ [extracellular space] + Fe2+ [extracellular space] <=> H+ [cytosol] + Fe2+ [cytosol]

148. iron (Fe+2) transport out via proton antiport (periplasm)
   H+ [extracellular space] + Fe2+ [cytosol] => H+ [cytosol] + Fe2+ [extracellular space]

149. iron (II) transport via ABC system
   H2O [cytosol] + ATP [cytosol] + Fe2+ [extracellular space] => H+ [cytosol] + ADP [cytosol] + Phosphate [cytosol] + Fe2+ [cytosol]
   Genes: KMAKEL_03635 or KMAKEL_04600 or KMAKEL_04605 or KMAKEL_06105 or KMAKEL_10785 or KMAKEL_12395 or KMAKEL_13390 or KMAKEL_14280 or KMAKEL_16890 or KMAKEL_18150 or KMAKEL_20490 or KMAKEL_20540 or KMAKEL_20545

150. S-Adenosyl-L-methionine:uroporphyrin-III C-methyltransferase, EC 4.99.1.4
   Fe2+ + Sirohydrochlorin => 2 H+ + Siroheme  (cytosol)

151. Itaconate transport via proton symport
   2 H+ [extracellular space] + Itaconate [extracellular space] <=> 2 H+ [cytosol] + Itaconate [cytosol]
   Genes: KMAKEL_01410 or KMAKEL_10715

152. Cellobiose transport via proton symport
   H+ [extracellular space] + CELB [extracellular space] <=> H+ [cytosol] + CELB [cytosol]
   Genes: KMAKEL_12000

153. NADH-Ubiquinone Oxidoreductase (Na+ translocating)
   H+ [cytosol] + NADH [cytosol] + 2 Na+ [cytosol] + Ubiquinone-8 [cytosol] => NAD [cytosol] + 2 Na+ [extracellular space] + Ubiquinol-8 [cytosol]
   Genes: KMAKEL_00460 or KMAKEL_01485 or KMAKEL_02270 or KMAKEL_10665 or KMAKEL_11010 or KMAKEL_11725 or KMAKEL_12000 or KMAKEL_12005 or KMAKEL_12730 or KMAKEL_14250 or KMAKEL_15260 or KMAKEL_15355 or KMAKEL_17855 or KMAKEL_18360 or KMAKEL_18505

154. 4-Aminobutyrate transport via ABC system
   H2O [cytosol] + ATP [cytosol] + GABA [extracellular space] => H+ [cytosol] + ADP [cytosol] + Phosphate [cytosol] + GABA [cytosol]
   Genes: KMAKEL_12985 or KMAKEL_18135